One subsystem of GCA_000024945.1 (dienerlab/2026_strain_course), a genome-scale metabolic model of an organism or community that the file does not name: 10 reactions and 3 genes.

- ATP + L-Glutamate + 10-Formyltetrahydrofolate => Phosphate + H+ + ADP + 10-Formyl-THF-L-glutamate in the cytosol. 10-Formyltetrahydrofolate:L-glutamate ligase (ADP-forming) (EC 6.3.2.12), encoded by CP001820_1_1252.
- ABEE + 6-hydroxymethyl dihydropterin => H2O + Dihydropteroate in the cytosol. 2-amino-4-hydroxy-6-hydroxymethyl-7,8-dihydropteridine:4-aminobenzoate 2-amino-4-hydroxydihydropteridine-6-methenyltransferase (EC 2.5.1.15), encoded by CP001820_1_495.
- ATP + L-Glutamate + Dihydropteroate => Phosphate + H+ + ADP + Dihydrofolate in the cytosol. 7,8-dihydropteroate:L-glutamate ligase (ADP-forming) (EC 6.3.2.12), encoded by CP001820_1_1252.
- NAD + Tetrahydrofolate <=> H+ + NADH + Dihydrofolate in the cytosol. 5,6,7,8-Tetrahydrofolate:NAD+ oxidoreductase (EC 1.5.1.3), encoded by CP001820_1_1386.
- NADP + Tetrahydrofolate <=> H+ + NADPH + Dihydrofolate in the cytosol. 5,6,7,8-Tetrahydrofolate:NADP+ oxidoreductase (EC 1.5.1.3), encoded by CP001820_1_1386.
- NAD + Dihydrofolate <=> H+ + NADH + Folate in the cytosol. Dihydrofolate:NAD+ oxidoreductase (EC 1.5.1.3), encoded by CP001820_1_1386.
- H+ + NADPH + Folate => NADP + Dihydrofolate in the cytosol. Dihydrofolate:NADP+ oxidoreductase (EC 1.5.1.3), encoded by CP001820_1_1386.
- 2 H+ + 2 NADPH + Folate => 2 NADP + Tetrahydrofolate in the cytosol. 5,6,7,8-tetrahydrofolate:NADP+ oxidoreductase (EC 1.5.1.3), encoded by CP001820_1_1386.
- 2 H+ + 2 NADH + Folate => 2 NAD + Tetrahydrofolate in the cytosol. 5,6,7,8-Tetrahydrofolate:NAD+ oxidoreductase (EC 1.5.1.3), encoded by CP001820_1_1386.
- ABEE + 2-Amino-4-hydroxy-6-hydroxymethyl-7-8-dihydropteridinediphosphate => PPi + H+ + Dihydropteroate in the cytosol. 2-amino-4-hydroxy-6-hydroxymethyl-7,8-dihydropteridine-diphosphate:4-aminobenzoate 2-amino-4-hydroxydihydropteridine-6-methenyltransferase (EC 2.5.1.15), encoded by CP001820_1_495.

Subsystem: FOLATE-SYN-GS1